One subsystem of Methylophilus (asaldivar93/cobra), a genome-scale metabolic model of an organism or community that the file does not name: 123 reactions and 275 genes.
The model file names no subsystems; reactions are grouped by the subsystem or pathway that their identifiers have in BiGG, VMH, KEGG or MetaCyc, so a group may be only a fragment of its pathway.

1. _RXN_9558
   NADH [cytosol] + H+ [cytosol] + a ( 2-trans-11-cis)-octadeca-2,11-dienoyl-[acyl-carrier protein] [cytosol] <=> Cis-octadec-11-enoyl-[acyl-carrier protein] (n-C18:1) [periplasm] + NAD+ [cytosol]
   Genes: EG11528

2. _RXN_16650
   C6 [cytosol] <=> CPD-17927 [periplasm] + Di trans poly cis Undecaprenyl diphosphate [periplasm]
   Genes: EG10748 or EG10605 or G7322 or G7668

3. _1852_RXN
   Ubiquinone [intramembrane] + 2 Hydroxidodioxidosulfidosulfate(1-) [cytosol] => Tetrathionate [cytosol] + Ubiquinol [intramembrane]
   Genes: G-9553 or G-9552

4. _DIHYDROOROTATE_DEHYDROGENASE_RXN
   (S)-Dihydroorotate [cytosol] + Ubiquinone [intramembrane] <=> Ubiquinol [intramembrane] + Orotate [cytosol]
   Genes: EG10807 or AT5G23300

5. _L_LACTDEHYDROGFMN_RXN
   L-Lactate [cytosol] + Ubiquinone [intramembrane] => Ubiquinol [intramembrane] + Pyruvate [cytosol]
   Genes: EG11963

6. _EX_PYRUVATE
   PYRUVATE [extracellular] <=> Pyruvate [cytosol]

7. _RXN_20917
   D-Lactate [cytosol] + Ubiquinone [intramembrane] => Ubiquinol [intramembrane] + Pyruvate [cytosol]

8. _RXN0_6373
   D-Glucose [cytosol] + Ubiquinone [intramembrane] <=> Ubiquinol [intramembrane] + D Glucono 1 5 lactone [cytosol]
   Genes: EG10369

9. _RXN_19739
   3'-phosphoadenosine 5'-{3-[(3R)-4-({3-[(2-{[(2E)-4-carboxybut-2-enoyl]sulfanyl}ethyl)amino]-3-oxopropyl}amino)-3-hydroxy-2,2-dimethyl-4-oxobutyl] dihydrogen diphosphate} [cytosol] + H+ [cytosol] + Sodium [cytosol] => CO2 [cytosol] + Crotonoyl-CoA [cytosol] + Sodium [periplasm]
   Genes: G-637 or G-636 or G-635 or G-634

10. _NADH_DEHYDROG_A_RXN
   Ubiquinone [intramembrane] + NADH [cytosol] + 5 H+ [cytosol] <=> NAD+ [cytosol] + Ubiquinol [intramembrane] + 4 H+ [periplasm]
   Genes: AT4G20150 or AT2G31490 or AT2G27730 or AT2G42310 or AT3G57785 or AT5G63510 or AT3G48680 or AT1G47260 or AT5G66510 or AT3G47930 or ATMG00516 or ATMG01120 or ATMG00665 or ATMG00513 or ATMG00060 or ATMG00510 or AT1G49140 or ATMG00070 or AT5G52840 or AT3G08610 or AT2G47690 or AT4G16450 or AT2G02050 or AT3G12260 or AT3G03100 or AT2G33220 or AT5G67590 or AT5G11770 or AT1G79010 or AT4G02580 or AT2G20360 or AT5G08530 or AT5G37510 or SYNPCC7942_1743 or SYNPCC7942_1344 or SYNPCC7942_1182 or SYNPCC7942_1181 or SYNPCC7942_1982 or SYNPCC7942_2234 or SYNPCC7942_0413 or SYNPCC7942_1345 or SYNPCC7942_1346 or SYNPCC7942_1180 or SYNPCC7942_1415 or SYNPCC7942_1343 or SYNPCC7942_1976 or SYNPCC7942_1977 or SYNPCC7942_2092 or SYNPCC7942_2091 or SYNPCC7942_2093 or SYNPCC7942_2094 or HS08459 or HS11253 or HS09641 or HS03332 or HS03864 or HS07258 or HS09799 or HS09048 or G66-32694 or HS08339 or HS00422 or HS00036 or HS00035 or HS00034 or HS00033 or HS00032 or HS00031 or HS00030 or HS00112 or HS05364 or HS03370 or HS16402 or HS05385 or HS06589 or HS04297 or HS09632 or HS00037 or HS05206 or G66-33023 or HS10204 or HS05539 or HS04875 or HS14193 or HS06786 or HS07466 or HS09335 or HS01908 or HS09208 or HS06175 or HS00843 or HS04271 or HS01679 or HS09306 or HS03223 or HS07729 or EG12083 or EG12084 or EG12086 or EG11774 or EG12087 or EG12089 or EG12093 or EG11773 or EG12092 or EG12091 or EG12090 or EG12088 or EG12082

11. _RXN66_550
   Ubiquinone [intramembrane] + ETF-Reduced [cytosol] <=> Ubiquinol [intramembrane] + ETF-Oxidized [cytosol] + H+ [cytosol]
   Genes: HS10326

12. _ATP_cy_syn
   ADP [cytosol] + Phosphate [cytosol] + 4 H+ [periplasm] => ATP [cytosol] + H2O [cytosol] + 3 H+ [cytosol]

13. _EX_CH4
   Methane [extracellular] <=> Methane [periplasm]

14. _RXN_12219
   Methane [periplasm] + Ubiquinol [intramembrane] + O2 [cytosol] => Ubiquinone [intramembrane] + Methanol [periplasm] + H2O [periplasm]
   Genes: G-2941 or G-2943 or G-2945

15. _RXN_2861
   2 Cytochromes-C-Oxidized [periplasm] + Methanol [periplasm] => 2 a reduced c-type cytochrome [periplasm] + Formaldehyde [cytosol] + 2 H+ [cytosol]
   Genes: G-2982 or G-2981 or G-2984 or G-2983 or G-2988 or G-2987

16. _NICOTINATE_DEHYDROGENASE_RXN
   Nicotinate [cytosol] + 2 Cytochromes-C-Oxidized [periplasm] + H2O [cytosol] <=> 6-Hydroxynicotinate [cytosol] + 2 H+ [cytosol] + 2 a reduced c-type cytochrome [periplasm]
   Genes: G1G01-4212 or G1G01-4213

17. _CYTOCHROME_C_OXIDASE_RXN
   8 H+ [cytosol] + O2 [cytosol] + 4 a reduced c-type cytochrome [periplasm] => 4 H+ [periplasm] + 2 H2O [cytosol] + 4 Cytochromes-C-Oxidized [periplasm]
   Genes: G-80517 or G-80518 or G-80513 or G-80514 or G-80515 or G-80516 or AT4G37830 or AT2G47380 or AT3G15640 or AT1G80230 or ATMG00730 or ATMG00160 or ATMG01360 or Q0045 or Q0250 or Q0275 or YGL187C or YNL052W or YHR051W or YMR256C or YLR395C or YDL067C or YLR038C or YGL191W or BSU14920 or BSU14910 or BSU14900 or BSU14890 or HS00026 or HS00027 or HS00028 or HS05494 or HS11312 or HS06090 or HS03462 or HS05010 or HS09158 or HS03606 or HS05498 or HS05077 or HS11040 or HS08711 or G-12464 or G-12465 or G-12466

18. _SULFITE_DEHYDROGENASE_RXN
   2 Cytochromes-C-Oxidized [periplasm] + Sulfite [cytosol] + H2O [cytosol] => 2 a reduced c-type cytochrome [periplasm] + 2 H+ [cytosol] + Sulfate [cytosol]
   Genes: G-9518 or G-9517

19. _HAONITRO_RXN
   Hydroxylamine [cytosol] + H2O [cytosol] + 4 Cytochromes-C-Oxidized [periplasm] => 4 a reduced c-type cytochrome [periplasm] + 5 H+ [cytosol] + Nitrite [cytosol]
   Genes: G-17991 or G-3842 or G-3841 or G-15259 or G-15258 or G-2864

20. _TRANS_RXN0_239
   Nitrate [periplasm] + Nitrite [cytosol] <=> Nitrate [cytosol] + Nitrite [periplasm]
   Genes: EG10642 or EG12153

21. _RXN_11236
   Nitrate [cytosol] + Ubiquinol [intramembrane] => Ubiquinone [intramembrane] + Nitrite [cytosol] + H2O [cytosol]
   Genes: G-252 or G-251 or G-10240 Closed in the default model.

22. _11022_RXN
   2 Cytochromes-C-Oxidized [periplasm] + Ubiquinol [intramembrane] => Ubiquinone [intramembrane] + 2 a reduced c-type cytochrome [periplasm] + 4 H+ [periplasm]
   Genes: GQT-5779 or GQT-5777 or GQT-5778 or GQT-5776 or AT3G02090 or AT1G51980 or AT5G13430 or AT3G27240 or ATMG00220 or G-15262 or G3O-31243 or HS00029 or HS11349 or HS09867 or HS00277 or HS06753 or HS10708 or HS08128 or HS09077 or HS15855 or HS05111

23. _EX_METOH
   Methanol [extracellular] <=> Methanol [periplasm]

24. _EX_METOH_1
   Methanol [periplasm] <=> Methanol [cytosol]

25. _METHANE_MONOOXYGENASE_RXN
   Methane [periplasm] + NADH [cytosol] + O2 [cytosol] + H+ [cytosol] => Methanol [cytosol] + NAD+ [cytosol] + H2O [cytosol]
   Genes: G-2923 or G-2922 or G-2921 or G-2924 or G-2925 or G-2926 or G-2932 or G-2931 or G-2930 or G-2929 or G-2928 or G-2927 Closed in the default model.

26. _EX_O2
   O2 [extracellular] <=> O2 [cytosol]

27. _EX_NO3_1
   Nitrate [extracellular] <=> Nitrate [periplasm]

28. _EX_NO3
   Nitrate [periplasm] + ATP [cytosol] + H2O [cytosol] => Nitrate [cytosol] + ADP [cytosol] + Phosphate [cytosol] + H+ [cytosol]

29. _EX_Pi
   H+ [periplasm] + Phosphate [extracellular] => H+ [cytosol] + Phosphate [cytosol]

30. _EX_FE_2
   Fe2+ [extracellular] + H+ [periplasm] => Fe2+ [cytosol] + H+ [cytosol]

31. _EX_NA_
   Sodium [extracellular] + H+ [periplasm] => Sodium [cytosol] + H+ [cytosol]

32. _EX_MG_2
   Magnesium [extracellular] + H+ [periplasm] => Magnesium [cytosol] + H+ [cytosol]

33. _EX_CO_2
   Co2+ [extracellular] + H+ [periplasm] => Co2+ [cytosol] + H+ [cytosol]

34. _EX_CL_
   Chloride [extracellular] + H+ [periplasm] => Chloride [cytosol] + H+ [cytosol]

35. _EX_SO4
   Sulfate [extracellular] + ATP [cytosol] + H2O [cytosol] => Sulfate [cytosol] + ADP [cytosol] + Phosphate [cytosol] + H+ [cytosol]

36. _DALA
   D-Alanine [periplasm] <=> D-Alanine [cytosol]

37. _starch
   cyclodextrin [extracellular] <=> cyclodextrin [cytosol]

38. _TRANS_RXN0_226
   H+ [periplasm] + N-(N-acetyl-4-O-(2-(acetylamino)-2-deoxy-beta-D-glucopyranosyl)-1,6-anhydro-beta-muramoyl)-L-alanyl-D-gamma-glutamyl-(6R)-6-carboxy-L-lysyl-D-alanine [periplasm] <=> H+ [cytosol] + N-(N-acetyl-4-O-(2-(acetylamino)-2-deoxy-beta-D-glucopyranosyl)-1,6-anhydro-beta-muramoyl)-L-alanyl-D-gamma-glutamyl-(6R)-6-carboxy-L-lysyl-D-alanine [cytosol]
   Genes: EG12183

39. _TRANS_RXN_161
   Hpr-pi-phospho-L-histidines [cytosol] + Galactitol [periplasm] => Galactitol 1-phosphate [cytosol] + Hpr-Histidine [cytosol]
   Genes: EG12414 or EG12415 or EG12416

40. _RXN_18028
   Teichoic-P-Gro-Glc [cytosol] + ATP [cytosol] + H2O [cytosol] => Teichoic-P-Gro-Glc [periplasm] + ADP [cytosol] + Phosphate [cytosol] + H+ [cytosol]
   Genes: BSU35710 or BSU35700

41. _63216_RXN
   1-Phosphatidyl-2-O-D-Ala-Glycerol [periplasm] + Teichoic-P-Gro-Glc [periplasm] <=> 4-O-[{2-D-alanyl-(2R)-glycerophospho}n-((2R)-glycerylphospho)]-N-acetyl-beta-D-mannosaminyl-(1->4)-N-acetyl-alpha-D-glucosaminyl-diphospho-ditrans,octacis-undecaprenol [periplasm] + 1,2-diacyl-sn-glycero-3-phospho-(1'-sn-glycerol) [cytosol]
   Genes: BSU38510

42. _TEICHOICSYN8_RXN
   C6 [cytosol] + 4-O-[{2-D-alanyl-(2R)-glycerophospho}n-((2R)-glycerylphospho)]-N-acetyl-beta-D-mannosaminyl-(1->4)-N-acetyl-alpha-D-glucosaminyl-diphospho-ditrans,octacis-undecaprenol [periplasm] + H2O [periplasm] => (2Z,6Z,10Z,14Z,18Z,22Z,26Z,30Z,34E,38E)-3,7,11,15,19,23,27,31,35,39,43-undecamethyltetratetraconta-2,6,10,14,18,22,26,30,34,38,42-undecaen-1-yl phosphate [cytosol] + Gro-P-Teichoic-peptidoglycan [periplasm] + 2 H+ [periplasm] + Di trans poly cis Undecaprenyl diphosphate [periplasm]
   Genes: BSU35840 or BSU35650 or BSU35520

43. _RXN_18013
   D-Ala-DltC [cytosol] + 1,2-diacyl-sn-glycero-3-phospho-(1'-sn-glycerol) [cytosol] => 1-Phosphatidyl-2-O-D-Ala-Glycerol [periplasm] + D-alanine-carrier-protein [cytosol]
   Genes: G-44675 or BSU38530 or G-44692 or G-44722

44. _RXN1G_474
   ATP [cytosol] + CPD1G-1354 [cytosol] + H2O [cytosol] => ADP [cytosol] + CPD1G-1354 [periplasm] + Phosphate [cytosol] + H+ [cytosol]
   Genes: G185E-5445

45. _RXN1G_473
   ATP [cytosol] + CPD1G-1353 [cytosol] + H2O [cytosol] => ADP [cytosol] + CPD1G-1353 [periplasm] + Phosphate [cytosol] + H+ [cytosol]
   Genes: G185E-5445

46. _RXN1G_472
   ATP [cytosol] + CPD1G-1346 [cytosol] + H2O [cytosol] => ADP [cytosol] + CPD1G-1346 [periplasm] + Phosphate [cytosol] + H+ [cytosol]
   Genes: G185E-5445

47. _RXN1G_470
   ATP [cytosol] + CPD1G-1345 [cytosol] + H2O [cytosol] => ADP [cytosol] + CPD1G-1345 [periplasm] + Phosphate [cytosol] + H+ [cytosol]
   Genes: G185E-5445

48. _RXN1G_137
   ATP [cytosol] + CPD1G-1344 [cytosol] + H2O [cytosol] => ADP [cytosol] + CPD1G-1344 [periplasm] + Phosphate [cytosol] + H+ [cytosol]
   Genes: G185E-5445

49. _EX_L_ALPHA_ALANINE
   L-ALPHA-ALANINE [extracellular] <=> L-Alanine [cytosol]

50. _EX_ARG
   ARG [extracellular] <=> L-Arginine [cytosol]

51. _EX_ASN
   ASN [extracellular] <=> L-Asparagine [cytosol]

52. _EX_L_ASPARTATE
   L-ASPARTATE [extracellular] <=> 1-deoxy-1-(N6-lysino)-D-fructose [cytosol]

53. _EX_CYS
   CYS [extracellular] <=> L-Cysteine [cytosol]

54. _EX_GLT
   GLT [extracellular] <=> L-Glutamate [cytosol]

55. _EX_GLN
   GLN [extracellular] <=> L-Glutamine [cytosol]

56. _EX_HIS
   HIS [extracellular] <=> L-Histidine [cytosol]

57. _EX_GLY
   GLY [extracellular] <=> Glycine [cytosol]

58. _GLY
   Glycine [cytosol] <=> Glycine [periplasm]

59. _EX_ILE
   ILE [extracellular] <=> L-Isoleucine [cytosol]

60. _EX_LEU
   LEU [extracellular] <=> L-Leucine [cytosol]

61. _EX_LYS
   LYS [extracellular] <=> L-Lysine [cytosol]

62. _EX_PHE
   PHE [extracellular] <=> L-Phenylalanine [cytosol]

63. _EX_PRO
   PRO [extracellular] <=> L-Proline [cytosol]

64. _EX_SER
   SER [extracellular] <=> L-Serine [cytosol]

65. _EX_THR
   THR [extracellular] <=> L-Threonine [cytosol]

66. _EX_TRP
   TRP [extracellular] <=> L-Tryptophan [cytosol]

67. _EX_TYR
   TYR [extracellular] <=> L-Tyrosine [cytosol]

68. _EX_VAL
   VAL [extracellular] <=> L-Valine [cytosol]

69. _EX_RIBOSE_5P
   RIBOSE-5P [extracellular] <=> D-Ribose 5-phosphate [cytosol]

70. _EX_FRUCTOSE_16_DIPHOSPHATE
   FRUCTOSE-16-DIPHOSPHATE [extracellular] <=> 1,6-di-O-phosphono-beta-D-fructofuranose [cytosol]

71. _EX_FRUCTOSE_6P
   FRUCTOSE-6P [extracellular] <=> Beta-D-Fructose 6-phosphate [cytosol]

72. _EX_GAP
   GAP [extracellular] <=> Glyceraldehyde 3-phosphate [cytosol]

73. _EX_CPD_2961
   CPD-2961 [extracellular] <=> 6-Phospho-D-gluconate [cytosol]

74. _EX_2_KETO_3_DEOXY_6_P_GLUCONATE
   2-KETO-3-DEOXY-6-P-GLUCONATE [extracellular] <=> 2-Dehydro-3-deoxy-D-gluconate 6-phosphate [cytosol]

75. _EX_G3P
   G3P [extracellular] <=> 3-Phospho-D-glycerate [cytosol]

76. _EX_PHOSPHO_ENOL_PYRUVATE
   PHOSPHO-ENOL-PYRUVATE [extracellular] <=> Phosphoenolpyruvate [cytosol]

77. _EX_ACETYL_COA
   ACETYL-COA [extracellular] <=> Acetyl-CoA [cytosol]

78. _EX_SUC
   SUC [extracellular] <=> Succinate [cytosol]

79. _R601_RXN
   Fumarate [cytosol] + Menaquinol [intramembrane] <=> Menaquinone [intramembrane] + Succinate [cytosol]
   Genes: EG10330 or EG10331 or EG10332 or EG10333 or HP0193 or HP0192 or HP0191

80. _RXNI_3
   L-Malate [cytosol] + Menaquinone [intramembrane] => Menaquinol [intramembrane] + Oxaloacetate [cytosol]
   Genes: HP0086

81. _EX_Menaquinols
   Menaquinols [extracellular] <=> Menaquinol [intramembrane]

82. _RXN0_6259
   3 Menaquinone [intramembrane] + Protoporphyrinogen IX [cytosol] => Protoporphyrin [cytosol] + 3 Menaquinol [intramembrane]
   Genes: EG11485

83. _SUCCINATE_DEHYDROGENASE_UBIQUINONE_RXN
   Succinate [cytosol] + Ubiquinone [intramembrane] => Ubiquinol [intramembrane] + Fumarate [cytosol]
   Genes: EG10934 or EG10933 or EG10932 or EG10931 or YDR178W or YKL141W or YKL148C or YLL041C or HS04095 or HS01106 or HS07690 or HS07014 or AT5G66760 or AT5G40650 or AT5G09600 or AT4G32210 or AT2G46505 or AT1G47420 or AT1G08480 or AT5G62575 or AT3G47833 or AT2G46390

84. _EX_FUM
   FUM [extracellular] <=> Fumarate [cytosol]

85. _EX_MAL
   MAL [extracellular] <=> L-Malate [cytosol]

86. _MALATE_DEHYDROGENASE_ACCEPTOR_RXN
   L-Malate [cytosol] + Ubiquinone [intramembrane] => Ubiquinol [intramembrane] + Oxaloacetate [cytosol]
   Genes: EG12069

87. _EX_CIT
   CIT [extracellular] <=> Citrate [cytosol]

88. _EX_GLYCERATE
   GLYCERATE [extracellular] <=> (R)-Glycerate [cytosol]

89. _EX_PPI
   PPI [extracellular] <=> Diphosphate [cytosol]

90. _EX_THIAMINE_PYROPHOSPHATE
   THIAMINE-PYROPHOSPHATE [extracellular] <=> Thiamine diphosphate [cytosol]

91. _EX_RIBOFLAVIN
   RIBOFLAVIN [extracellular] <=> Riboflavin [cytosol]

92. _EX_ADENOSYLCOBALAMIN
   ADENOSYLCOBALAMIN [extracellular] <=> Adenosylcobalamin [cytosol]

93. _EX_Ubiquinols
   Ubiquinols [extracellular] <=> Ubiquinol [intramembrane]

94. _EX_CO_A
   CO-A [extracellular] <=> CoA [cytosol]

95. _EX_FMN
   FMN [extracellular] <=> FMN [cytosol]

96. _EX_10_FORMYL_THF
   10-FORMYL-THF [extracellular] <=> 10-Formyltetrahydrofolate [cytosol]

97. _EX_FAD
   FAD [extracellular] <=> FAD [cytosol]

98. _EX_GLUTATHIONE
   GLUTATHIONE [extracellular] <=> Reduced glutathione [cytosol]

99. _EX_2_OCTAPRENYLPHENOL
   2-OCTAPRENYLPHENOL [extracellular] <=> 2-Octaprenylphenol [cytosol]

100. _EX_METHYLENE_THF
   METHYLENE-THF [extracellular] <=> 5,10-Methylenetetrahydrofolate [cytosol]

101. _EX_PYRIDOXAL_PHOSPHATE
   PYRIDOXAL_PHOSPHATE [extracellular] <=> Pyridoxal 5'-phosphate [cytosol]

102. _EX_S_ADENOSYLMETHIONINE
   S-ADENOSYLMETHIONINE [extracellular] <=> (S)-S-adenosyl-L-methionine [cytosol]

103. _ADOMET_DMK_METHYLTRANSFER_RXN
   2-Demethylmenaquinol 8 [cytosol] + (S)-S-adenosyl-L-methionine [cytosol] => S-Adenosyl-L-homocysteine [cytosol] + H+ [cytosol] + Menaquinol [intramembrane]
   Genes: EG11473

104. _DHHB_MELTRANSFER_RXN
   2-Octaprenyl-3-methyl-5-hydroxy-6-methoxy-1,4-benzoquinol [cytosol] + (S)-S-adenosyl-L-methionine [cytosol] => S-Adenosyl-L-homocysteine [cytosol] + Ubiquinol [intramembrane] + H+ [cytosol]

105. _EX_THF
   THF [extracellular] <=> 5,6,7,8-Tetrahydrofolate [cytosol]

106. _EX_PROTOHEME
   PROTOHEME [extracellular] <=> Protoheme [cytosol]

107. _EX_GDP_MANNOSE
   GDP-MANNOSE [extracellular] <=> GDP-D-mannose [cytosol]

108. _EX_Glycogens
   Glycogens [extracellular] <=> Glycogen [cytosol]

109. _EX_SUCROSE
   SUCROSE [extracellular] <=> Sucrose [cytosol]

110. _EX_NITROGEN_MOLECULE
   NITROGEN-MOLECULE [extracellular] <=> Nitrogen [periplasm]

111. _EX_HYDROGEN_MOLECULE
   HYDROGEN-MOLECULE [extracellular] <=> H2 [cytosol]

112. _EX_ETOH
   ETOH [extracellular] <=> Ethanol [cytosol]

113. _EX_PROPIONATE
   PROPIONATE [extracellular] <=> CH3-CH2-COO(-) [cytosol]

114. _EX_PROPANE_1_2_DIOL
   PROPANE-1-2-DIOL [extracellular] <=> (S)-Propane-1,2-diol [cytosol]

115. _EX_CPD_10353
   CPD-10353 [extracellular] <=> R Acetoin [cytosol]

116. _EX_BUTANEDIOL
   BUTANEDIOL [extracellular] <=> (2R,3R)-butane-2,3-diol [cytosol]

117. _EX_BUTANOL
   BUTANOL [extracellular] <=> 1-Butanol [cytosol]

118. _EX_FORMATE
   FORMATE [extracellular] <=> Formate [cytosol]

119. _EX_CARBON_DIOXIDE
   CARBON-DIOXIDE [extracellular] <=> CO2 [cytosol]

120. _EX_ACET
   ACET [extracellular] <=> Acetate [cytosol]

121. _EX_CARBON_MONOXIDE
   CARBON-MONOXIDE [extracellular] <=> Carbon monoxide [cytosol]

122. _EX_PUTRESCINE
   PUTRESCINE [extracellular] <=> Putrescine [cytosol]

123. _EX_Poly_Hydroxybutyrate
   Poly-Hydroxybutyrate [extracellular] <=> PHB [cytosol]

Genes: EG11528, EG10748, EG10605, G7322, G7668, BSU38510, G-2941, G-2943, G-2945, G-2982, G-2981, G-2984, G-2983, G-2988, G-2987, G-9518, G-9517, G1G01-4212, G1G01-4213, G-9553, G-9552, HP0086, BSU35840, BSU35650, BSU35520, EG11473, G-2923, G-2922, G-2921, G-2924, G-2925, G-2926, G-2932, G-2931, G-2930, G-2929, G-2928, G-2927, EG12069, EG10807, AT5G23300, EG11963, EG11485, G-17991, G-3842, G-3841, G-15259, G-15258, G-2864, EG10330, EG10331, EG10332, EG10333, HP0193, HP0192, HP0191, EG10369, G-252, G-251, G-10240, G-637, G-636, G-635, G-634, GQT-5779, GQT-5777, GQT-5778, GQT-5776, AT3G02090, AT1G51980, AT5G13430, AT3G27240, ATMG00220, G-15262, G3O-31243, HS00029, HS11349, HS09867, HS00277, HS06753, HS10708, HS08128, HS09077, HS15855, HS05111, EG10934, EG10933, EG10932, EG10931, YDR178W, YKL141W, YKL148C, YLL041C, HS04095, HS01106, HS07690, HS07014, AT5G66760, AT5G40650, AT5G09600, AT4G32210, AT2G46505, AT1G47420, AT1G08480, AT5G62575, AT3G47833, AT2G46390, G-80517, G-80518, G-80513, G-80514, G-80515, G-80516, AT4G37830, AT2G47380, AT3G15640, AT1G80230, ATMG00730, ATMG00160, ATMG01360, Q0045, Q0250, Q0275, YGL187C, YNL052W, YHR051W, YMR256C, YLR395C, YDL067C, YLR038C, YGL191W, BSU14920, BSU14910, BSU14900, BSU14890, HS00026, HS00027, HS00028, HS05494, HS11312, HS06090, HS03462, HS05010, HS09158, HS03606, HS05498, HS05077, HS11040, HS08711, G-12464, G-12465, G-12466, AT4G20150, AT2G31490, AT2G27730, AT2G42310, AT3G57785, AT5G63510, AT3G48680, AT1G47260, AT5G66510, AT3G47930, ATMG00516, ATMG01120, ATMG00665, ATMG00513, ATMG00060, ATMG00510, AT1G49140, ATMG00070, AT5G52840, AT3G08610, AT2G47690, AT4G16450, AT2G02050, AT3G12260, AT3G03100, AT2G33220, AT5G67590, AT5G11770, AT1G79010, AT4G02580, AT2G20360, AT5G08530, AT5G37510, SYNPCC7942_1743, SYNPCC7942_1344, SYNPCC7942_1182, SYNPCC7942_1181, SYNPCC7942_1982, SYNPCC7942_2234, SYNPCC7942_0413, SYNPCC7942_1345, SYNPCC7942_1346, SYNPCC7942_1180, SYNPCC7942_1415, SYNPCC7942_1343, SYNPCC7942_1976, SYNPCC7942_1977, SYNPCC7942_2092, SYNPCC7942_2091, SYNPCC7942_2093, SYNPCC7942_2094, HS08459, HS11253, HS09641, HS03332, HS03864, HS07258, HS09799, HS09048, G66-32694, HS08339, HS00422, HS00036, HS00035, HS00034, HS00033, HS00032, HS00031, HS00030, HS00112, HS05364, HS03370, HS16402, HS05385, HS06589, HS04297, HS09632, HS00037, HS05206, G66-33023, HS10204, HS05539, HS04875, HS14193, HS06786, HS07466, HS09335, HS01908, HS09208, HS06175, HS00843, HS04271, HS01679, HS09306, HS03223, HS07729, EG12083, EG12084, EG12086, EG11774, EG12087, EG12089, EG12093, EG11773, EG12092, EG12091, EG12090, EG12088, EG12082, HS10326, EG12183, EG12414, EG12415, EG12416, EG10642, EG12153, BSU35710, BSU35700, G185E-5445, G-44675, BSU38530, G-44692, G-44722

Subsystem: Transport